superpathway of chorismate metabolism in Ligilactobacillus agilis DSM 20509
Subsystem of Lactobacillus agilis DSM 20509 (Tjmoutinho/Lactobacillus), a genome-scale metabolic model of Ligilactobacillus agilis DSM 20509. It holds 3 reactions and 1 gene.
The model file names no subsystems; reactions are grouped by the subsystem or pathway that their identifiers have in BiGG, VMH, KEGG or MetaCyc, so a group may be only a fragment of its pathway.

reaction | equation | compartment | EC | gene rule | PMID
GTP 7,8-8,9-dihydrolase | H2O + GTP -> Formate + H+ + 7,8-Dihydroneopterin 3'-triphosphate | cytosol | 3.5.4.16 | 1423718_._3_._peg_._2085 | -
1,4-dihydroxy-2-naphthoate octaprenyltransferase | 1-4-Dihydroxy-2-naphthoate + Farnesylfarnesylgeraniol -> CO2 + PPi + 2-Demethylmenaquinol 8 | cytosol | 2.5.1.74 | - | -
S-adenosylmethione:2-demthylmenaquinole methyltransferase (menaquinone 8) | S-Adenosyl-L-methionine + 2-Demethylmenaquinol 8 -> S-Adenosyl-homocysteine + H+ + Menaquinol 8 | cytosol | 2.1.1.163 | - | -